One subsystem of Model Exported from COBRA Toolbox (emilpaulitz/PCM), a genome-scale metabolic model of an organism or community that the file does not name: 7 reactions and 11 genes.

1. ATP:L-glutamate 5-phosphotransferase, EC 2.7.2.11
   Adenosine 5-triphosphate + Glutamate + 2 H+, proton → Adenosine 5-diphosphate + L-gamma-glutamyl  (chloroplast)
   Genes: lcl_OU466860.2_prot_CAH2058693.1_719 or lcl_OU466861.1_prot_CAH2064040.1_599

2. L-glutamate-5-semialdehyde:NADP+ 5-oxidoreductase (phosphorylating), EC 1.2.1.41
   NADPH + L-gamma-glutamyl → NADP+ + Orthophosphate + H+, proton + L-glutamic  (chloroplast)
   Genes: lcl_OU466860.2_prot_CAH2058693.1_719 or lcl_OU466861.1_prot_CAH2064040.1_599

3. (spontaneous)
   L-glutamic ⇌ H2O, water + H+, proton + (S)-1-pyrroline-5-carboxylate  (chloroplast)

4. L-glutamine amidohydrolase, EC 1.4.7.1, 2.6.1.85, 6.3.4.2, 6.3.5.5
   H2O, water + Glutamine → Ammonia + Glutamate  (chloroplast)
   Genes: lcl_OU466860.2_prot_CAH2058563.1_589 or lcl_OU466860.2_prot_CAH2060218.1_1776 or lcl_OU466862.2_prot_CAH2074213.1_3686

5. L-ornithine:2-oxo-acid aminotransferase, EC 2.6.1.13
   alpha-Ketoglutarate, 2-Oxoglutarate + L-Ornithine + H+, proton ⇌ Glutamate + L-glutamic  (chloroplast)
   Genes: GRMZM2G119583_T02.CDS or GRMZM2G119583_T01.CDS or GRMZM2G005973_T01.CDS
   Note: Evidence and GPR from Uniprot or BRENDA

6. L-arginine amidinohydrolase, EC 3.5.3.1
   H2O, water + L-Arginine ⇌ L-Ornithine + Urea  (chloroplast)
   Genes: At4g08870
   Note: Imported from aragem model, gpr from Uniprot

7. Carbamoyl-phosphate:L-ornithine carbamoyltransferase, EC 2.1.3.3
   L-Ornithine + Carbamoyl phosphate ⇌ Orthophosphate + L-Citrulline  (chloroplast)
   Genes: TAV2_LOCUS17317 or lcl_OU466861.1_prot_CAH2067389.1_2680

Subsystem: MetaCyc:L-citrulline biosynthesis